GintestinalisAssemblageADH (maureencarey/paradigm): Valine, leucine, and isoleucine metabolism
Organism: an organism or community that the file does not name
5 reactions and 2 genes.
The model file names no subsystems; reactions are grouped by the subsystem or pathway that their identifiers have in BiGG, VMH, KEGG or MetaCyc, so a group may be only a fragment of its pathway.

1. Isoleucine transaminase, EC 2.6.1.42
   2-Oxoglutarate + L-Isoleucine → (S)-3-Methyl-2-oxopentanoate + L-Glutamate  (cytosol)
   Genes: DHA2_6184-t26_1-p1

2. L-threonine deaminase, EC 4.3.1.19
   L-Threonine → 2-Oxobutanoate + Ammonium  (cytosol)
   Genes: DHA2_12108-t26_1-p1

3. 2-Oxo-4-methyl-3-carboxypentanoate decarboxylation, EC 1.1.1.85
   3-Carboxy-4-methyl-2-oxopentanoate + H+ → 4-Methyl-2-oxopentanoate + CO2  (cytosol)
   Genes: DHA2_6184-t26_1-p1 (can also be spontaneous)

4. Valine transaminase, EC 2.6.1.6, 2.6.1.42
   2-Oxoglutarate + L-Valine → 3-Methyl-2-oxobutanoate + L-Glutamate  (cytosol)
   Genes: DHA2_6184-t26_1-p1

5. Leucine transaminase, EC 2.6.1.6, 2.6.1.67, 2.6.1.42
   2-Oxoglutarate + L-Leucine → 4-Methyl-2-oxopentanoate + L-Glutamate  (cytosol)
   Genes: DHA2_6184-t26_1-p1

Genes: DHA2_6184-t26_1-p1, DHA2_12108-t26_1-p1